Histidine metabolism in an organism or community that the file does not name
Subsystem of SR_LR (itsamit/BovineGut), a genome-scale metabolic model of an organism or community that the file does not name. It holds 26 reactions and 27 genes.
The model file names no subsystems; reactions are grouped by the subsystem or pathway that their identifiers have in BiGG, VMH, KEGG or MetaCyc, so a group may be only a fragment of its pathway.

reaction | equation | compartment | EC | gene rule | PMID
5-Amino-2-oxopentanoate:2-oxoglutarate aminotransferase | 2-Oxoglutarate + L-histidinol-phosphate <-> imidazole acetol-phosphate + L-Glutamate | c0sr | 2.6.1.9 | (fig|6666666.1104745.peg.2516) and unknown gene | -
N-Formimino-L-glutamate formiminohydrolase | L-Glutamate + Formamide -> N-Formimino-L-glutamate + H2O | c0sr | 3.5.3.8 | fig|6666666.1104745.peg.1618 | -
5-Formiminotetrahydrofolate:L-glutamate N-formiminotransferase | 5-Formiminotetrahydrofolate + L-Glutamate <-> Tetrahydrofolate + N-Formimino-L-glutamate | c0sr | 2.1.2.5 | fig|6666666.1104745.peg.2441 | -
1 5 phospho D ribosyl ATP diphosphate phospho alpha D ribosyl transferase | ATP + PRPP -> Phosphoribosyl-ATP + PPi + H+ | c0sr | 2.4.2.17 | unknown gene and (fig|6666666.1104745.peg.2520) | -
Phosphoribosyl-ATP pyrophosphohydrolase | H2O + Phosphoribosyl-ATP -> PPi + 2 H+ + Phosphoribosyl-AMP | c0sr | 3.6.1.31 | (fig|6666666.1104745.peg.387) and (fig|6666666.1104745.peg.387) | -
1-(5-phospho-D-ribosyl)-AMP 1,6-hydrolase | Phosphoribosyl-AMP + H2O <-> phosphoribosylformiminoaicar-phosphate | c0sr | 3.5.4.19 | (fig|6666666.1104745.peg.387) and (fig|6666666.1104745.peg.387) | -
N 5 Phospho D ribosylformimino 5 amino 1 5 phospho D ribosyl 4 imidazolecarboxamide ketol isomerase | H+ + phosphoribosylformiminoaicar-phosphate <-> phosphoribulosylformimino-AICAR-phosphate | c0sr | 5.3.1.16 | fig|6666666.1104745.peg.2513 | -
Imidazole-glycerol-3-phosphate synthase | L-Glutamine + phosphoribulosylformimino-AICAR-phosphate -> D-erythro-imidazol-glycerol-phosphate + AICAR + L-Glutamate + 2 H+ | c0sr | 2.4.2.-, 4.1.3.-, 4.3.2.10 | unknown gene and (fig|6666666.1104745.peg.388) | -
D-erythro-1-(Imidazol-4-yl)glycerol 3-phosphate hydro-lyase | D-erythro-imidazol-glycerol-phosphate -> H2O + imidazole acetol-phosphate | c0sr | 4.2.1.19 | fig|6666666.1104745.peg.2515 or fig|6666666.1104745.peg.1330 | -
L-Histidinol-phosphate phosphohydrolase | H2O + L-histidinol-phosphate -> L-Histidinol + Phosphate | c0sr | 3.1.3.15 | fig|6666666.1104745.peg.2588 or fig|6666666.1104745.peg.127 | -
L-Histidinol:NAD+ oxidoreductase | NAD + L-Histidinol <-> L-Histidinal + NADH + H+ | c0sr | 1.1.1.23 | fig|6666666.1104745.peg.2517 or fig|6666666.1104745.peg.2517 | -
L-Histidinal:NAD+ oxidoreductase | H2O + NAD + L-Histidinal -> L-Histidine + NADH + 2 H+ | c0sr | 1.1.1.23 | fig|6666666.1104745.peg.2517 or fig|6666666.1104745.peg.2517 | -
N-Formyl-L-aspartate amidohydrolase | N-Formyl-L-aspartate + H2O <-> L-Aspartate + Formate | c0sr | 3.5.1.15, 3.5.1.8 | fig|6666666.1104745.peg.2776 or fig|6666666.1104745.peg.2492 or fig|6666666.1104745.peg.328 | -
5-Amino-2-oxopentanoate:2-oxoglutarate aminotransferase | L-histidinol-phosphate + 2-Oxoglutarate <-> imidazole acetol-phosphate + L-Glutamate | c0lr | 2.6.1.9 | (fig|6666666.1104740.peg.2019) and unknown gene | -
N-Formimino-L-glutamate formiminohydrolase | Formamide + L-Glutamate -> N-Formimino-L-glutamate + H2O | c0lr | 3.5.3.8 | fig|6666666.1104740.peg.1016 | -
5-Formiminotetrahydrofolate:L-glutamate N-formiminotransferase | 5-Formiminotetrahydrofolate + L-Glutamate <-> Tetrahydrofolate + N-Formimino-L-glutamate | c0lr | 2.1.2.5 | fig|6666666.1104740.peg.896 | -
1 5 phospho D ribosyl ATP diphosphate phospho alpha D ribosyl transferase | ATP + PRPP -> Phosphoribosyl-ATP + PPi + H+ | c0lr | 2.4.2.17 | (fig|6666666.1104740.peg.2010) and unknown gene | -
Phosphoribosyl-ATP pyrophosphohydrolase | H2O + Phosphoribosyl-ATP -> PPi + 2 H+ + Phosphoribosyl-AMP | c0lr | 3.6.1.31 | (fig|6666666.1104740.peg.2017) and (fig|6666666.1104740.peg.2018) | -
1-(5-phospho-D-ribosyl)-AMP 1,6-hydrolase | Phosphoribosyl-AMP + H2O <-> phosphoribosylformiminoaicar-phosphate | c0lr | 3.5.4.19 | (fig|6666666.1104740.peg.2017) and (fig|6666666.1104740.peg.2018) | -
N 5 Phospho D ribosylformimino 5 amino 1 5 phospho D ribosyl 4 imidazolecarboxamide ketol isomerase | H+ + phosphoribosylformiminoaicar-phosphate <-> phosphoribulosylformimino-AICAR-phosphate | c0lr | 5.3.1.16 | fig|6666666.1104740.peg.2015 | -
Imidazole-glycerol-3-phosphate synthase | L-Glutamine + phosphoribulosylformimino-AICAR-phosphate -> D-erythro-imidazol-glycerol-phosphate + AICAR + L-Glutamate + 2 H+ | c0lr | 2.4.2.-, 4.1.3.-, 4.3.2.10 | unknown gene and (fig|6666666.1104740.peg.2016) | -
D-erythro-1-(Imidazol-4-yl)glycerol 3-phosphate hydro-lyase | D-erythro-imidazol-glycerol-phosphate -> H2O + imidazole acetol-phosphate | c0lr | 4.2.1.19 | fig|6666666.1104740.peg.2013 | -
L-Histidinol-phosphate phosphohydrolase | H2O + L-histidinol-phosphate -> L-Histidinol + Phosphate | c0lr | 3.1.3.15 | fig|6666666.1104740.peg.2008 | -
L-Histidinol:NAD+ oxidoreductase | NAD + L-Histidinol <-> L-Histidinal + NADH + H+ | c0lr | 1.1.1.23 | fig|6666666.1104740.peg.2012 or fig|6666666.1104740.peg.2012 | -
L-Histidinal:NAD+ oxidoreductase | H2O + NAD + L-Histidinal -> L-Histidine + NADH + 2 H+ | c0lr | 1.1.1.23 | fig|6666666.1104740.peg.2012 or fig|6666666.1104740.peg.2012 | -
N-Formyl-L-aspartate amidohydrolase | N-Formyl-L-aspartate + H2O <-> L-Aspartate + Formate | c0lr | 3.5.1.15, 3.5.1.8 | fig|6666666.1104740.peg.1565 | -